Galactose metabolism in Staphylococcus aureus KT 314250
Subsystem of AGORA2 Staphylococcus aureus KT 314250, a genome-scale metabolic model of Staphylococcus aureus KT 314250, version 2.01. It holds 9 reactions and 6 genes.

1. 6-phospho-beta-galactosidase, EC 3.2.1.85
   Water + Lactose 6-phosphate <=> 6-Phospho-D-galactose + D-glucose  (cytosol)

2. 6-phospho-beta-galactosidase, EC 3.2.1.85
   Water + Lactose 6-phosphate <=> 6-Phospho-D-galactose + beta D-glucose  (cytosol)
   Genes: C429_RS16535

3. galactose-6-phosphate isomerase, EC 5.3.1.26
   6-Phospho-D-galactose <=> D-Tagatose 6-phosphate  (cytosol)

4. Galactitol-1-phosphate dehydrogenase, EC 1.1.1.251
   Galactitol 1-phosphate + Nicotinamide adenine dinucleotide <=> proton + Nicotinamide adenine dinucleotide - reduced + D-Tagatose 6-phosphate  (cytosol)
   Genes: C429_RS10980

5. Galactokinase, EC 2.7.1.6
   ATP + D-Galactose => ADP + D-galactopyranose 1-phosphate + proton  (cytosol)

6. UDPglucose-Hexose-1-Phosphate Uridylyltransferase, EC 2.7.7.12
   D-galactopyranose 1-phosphate + UDPglucose <=> D-Glucose 1-phosphate + UDP-D-galactose(2-)  (cytosol)

7. UTP-Glucose-1-Phosphate Uridylyltransferase, EC 2.7.7.9
   D-Glucose 1-phosphate + proton + UTP <=> Diphosphate + UDPglucose  (cytosol)
   Genes: C429_RS10405

8. UDPglucose 4-Epimerase, EC 5.1.3.2
   UDPglucose <=> UDP-D-galactose(2-)  (cytosol)
   Genes: C429_RS07875 or C429_RS17260

9. Tagatose-bisphosphate aldolase, EC 4.1.2.40
   D-Tagatose 1,6-biphosphate <=> Dihydroxyacetone phosphate + Glyceraldehyde 3-phosphate  (cytosol)
   Genes: C429_RS16550

Genes: C429_RS16535, C429_RS10405, C429_RS10980, C429_RS16550, C429_RS07875, C429_RS17260